Fatty acid biosynthesis in Acinetobacter calcoaceticus subsp anitratus XM1570
Subsystem of AGORA2 Acinetobacter calcoaceticus subsp anitratus XM1570, a genome-scale metabolic model of Acinetobacter calcoaceticus subsp anitratus XM1570, version 2.01. It holds 3 reactions and 9 genes.

1. 3-Hydroxy-OPC4-CoA :NAD+ Oxidoreductase
   3-Hydroxy-OPC4-CoA + NAD+ ⇌ 3-Oxo-OPC4-CoA + H+ + NADH  (cytosol)
   Genes: B855_RS10905 or B855_RS10500 or WP_017481478.1 or B855_RS17150 or B855_RS14790 or WP_017481056.1 or B855_RS03990 or WP_017482172.1 or WP_017481544.1

2. 3-Hydroxy-OPC6-CoA:NAD+ Oxidoreductase
   3-Hydroxy-OPC6-CoA + NAD+ ⇌ 3-Oxo-OPC6-CoA + H+ + NADH  (cytosol)
   Genes: WP_017481056.1 or WP_017481544.1 or WP_017482172.1 or B855_RS03990 or B855_RS17150 or WP_017481478.1 or B855_RS14790 or B855_RS10500 or B855_RS10905

3. 3-Hydroxy-OPC8-CoA:NAD+ Oxidoreductase
   3-Hydroxy-OPC8-CoA + NAD+ ⇌ 3-Oxo-OPC8-CoA + H+ + NADH  (cytosol)
   Genes: B855_RS10905 or B855_RS10500 or WP_017481056.1 or B855_RS03990 or WP_017482172.1 or WP_017481544.1 or B855_RS17150 or WP_017481478.1 or B855_RS14790